One subsystem of SRR9220267.asm1 (Gibbons-Lab/2021_microbiome_course_data), a genome-scale metabolic model of an organism or community that the file does not name: 6 reactions and 4 genes.
The model file names no subsystems; reactions are grouped by the subsystem or pathway that their identifiers have in BiGG, VMH, KEGG or MetaCyc, so a group may be only a fragment of its pathway.

1. MECDPDH4E
   2-C-methyl-D-erythritol 2,4-cyclodiphosphate + Reduced ferredoxin + H+ <-> Oxidized ferredoxin + 1-hydroxy-2-methyl-2-(E)-butenyl 4-diphosphate + H2O  (cytosol)
   Genes: k141_162_62

2. 1-hydroxy-2-methyl-2-(E)-butenyl 4-diphosphate reductase (dmpp), EC 1.17.1.2
   1-hydroxy-2-methyl-2-(E)-butenyl 4-diphosphate + H+ + Nicotinamide adenine dinucleotide phosphate - reduced -> Dimethylallyl diphosphate + H2O + Nicotinamide adenine dinucleotide phosphate  (cytosol)
   Genes: k141_302_82

3. 1-hydroxy-2-methyl-2-(E)-butenyl 4-diphosphate reductase (ipdp), EC 1.17.1.2
   1-hydroxy-2-methyl-2-(E)-butenyl 4-diphosphate + H+ + Nicotinamide adenine dinucleotide phosphate - reduced -> H2O + Isopentenyl diphosphate + Nicotinamide adenine dinucleotide phosphate  (cytosol)
   Genes: k141_302_82

4. Geranylgeranyltranstransferase, EC 2.5.1.81
   Geranylgeranyl diphosphate + Isopentenyl diphosphate -> All trans Pentaprenyl diphosphate + Diphosphate  (cytosol)
   Genes: k141_111_26 or k141_68_36

5. Trans pentaprenyltranstransferase, EC 2.5.1.-
   Isopentenyl diphosphate + All trans Pentaprenyl diphosphate -> All trans Hexaprenyl diphosphate + Diphosphate  (cytosol)
   Genes: k141_68_36

6. 2C-methyl-D-erythritol 2,4 cyclodiphosphate dehydratase
   2-C-methyl-D-erythritol 2,4-cyclodiphosphate + Nicotinamide adenine dinucleotide phosphate - reduced -> 1-hydroxy-2-methyl-2-(E)-butenyl 4-diphosphate + H2O + Nicotinamide adenine dinucleotide phosphate  (cytosol)
   Genes: k141_162_62

Genes: k141_302_82, k141_111_26, k141_68_36, k141_162_62

Subsystem: Terpenoid backbone biosynthesis